KBase model GCF_000214155.1: Glyoxylate and dicarboxylate metabolism
Organism: Mycobacterium sinensis
8 reactions and 33 genes.
The model file names no subsystems; reactions are grouped by the subsystem or pathway that their identifiers have in BiGG, VMH, KEGG or MetaCyc, so a group may be only a fragment of its pathway.

1. isocitrate glyoxylate-lyase (succinate-forming) (rxn00336_c0), EC 4.1.3.1
   Isocitrate <=> Succinate + Glyoxalate  (cytosol)
   Genes: JDM601_RS02275 and JDM601_RS10110

2. aldehyde dehydrogenase (glyoxylate, NAD) (rxn05734_c0)
   H2O + NAD + Glyoxalate <=> NADH + 2 H+ + Oxalate  (cytosol)
   Genes: JDM601_RS20950 and JDM601_RS02060 and JDM601_RS02210 and JDM601_RS16825 and JDM601_RS02190 and JDM601_RS05620 and JDM601_RS19085 and JDM601_RS17600 and JDM601_RS00965 and JDM601_RS17400 and JDM601_RS16850 and JDM601_RS02055 and JDM601_RS21150 and JDM601_RS19015 and JDM601_RS18225 and JDM601_RS21255 and JDM601_RS17560 and JDM601_RS18655 and JDM601_RS00475 and JDM601_RS17260 and JDM601_RS18000

3. hydrogen-peroxide:hydrogen-peroxide oxidoreductase (rxn00006_c0), EC 1.11.1.21, 1.11.1.6
   2 H2O2 => 2 H2O + O2  (cytosol)
   Genes: JDM601_RS15330 and JDM601_RS19905

4. 10-Formyltetrahydrofolate amidohydrolase (rxn00691_c0), EC 3.5.1.10
   H2O + 10-Formyltetrahydrofolate => Formate + H+ + Tetrahydrofolate  (cytosol)
   Genes: JDM601_RS13370

5. Formate:NAD+ oxidoreductase (rxn00371_c0), EC 1.17.1.9, 1.2.1.2
   NAD + Formate => NADH + CO2  (cytosol)
   Genes: (JDM601_RS01385 and JDM601_RS01390) or JDM601_RS01380 or JDM601_RS01395

6. 2-Phosphoglycolate phosphohydrolase (rxn00980_c0), EC 3.1.3.18
   H2O + 2-Phosphoglycolate => Phosphate + Glycolate  (cytosol)
   Genes: JDM601_RS08415

7. Glycolate:oxygen 2-oxidoreductase (rxn00333_c0), EC 1.1.3.15
   O2 + Glycolate => H2O2 + Glyoxalate  (cytosol)
   Genes: JDM601_RS08240 and JDM601_RS06160

8. glycolaldehyde:NAD+ oxidoreductase (rxn00979_c0), EC 1.2.1.21
   H2O + NAD + Glycolaldehyde => NADH + 2 H+ + Glycolate  (cytosol)